One subsystem of 1262895.0 (lanl/friendlyNets), a genome-scale metabolic model of Eubacterium sp. CAG:86: 18 reactions and 17 genes.
The model file names no subsystems; reactions are grouped by the subsystem or pathway that their identifiers have in BiGG, VMH, KEGG or MetaCyc, so a group may be only a fragment of its pathway.

1. N2-Acetyl-L-ornithine:2-oxoglutarate aminotransferase, EC 2.6.1.11
   2-Oxoglutarate + N-Acetylornithine <=> 2-Acetamido-5-oxopentanoate + L-Glutamate  (cytosol)
   Genes: CCX83709.1

2. ATP:L-glutamate 5-phosphotransferase, EC 2.7.2.11
   L-Glutamate + ATP => L-Glutamyl 5-phosphate + ADP  (cytosol)
   Genes: CCX84164.1

3. L-glutamate-5-semialdehyde:NADP+ 5-oxidoreductase (phosphorylating), EC 1.2.1.41
   NADPH + H+ + L-Glutamyl 5-phosphate => L-Glutamate5-semialdehyde + NADP + Phosphate  (cytosol)
   Genes: CCX84159.1

4. L-glutamate 5-semialdehyde dehydratase (spontaneous)
   L-Glutamate5-semialdehyde => H2O + H+ + 1-Pyrroline-5-carboxylate  (cytosol)

5. L-Proline:NADP+ 5-oxidoreductase, EC 1.5.1.2
   NADP + L-Proline <=> 1-Pyrroline-5-carboxylate + NADPH + 2 H+  (cytosol)
   Genes: CCX82188.1

6. L-Proline:NAD+ 5-oxidoreductase, EC 1.5.1.2
   NAD + L-Proline <=> NADH + 2 H+ + 1-Pyrroline-5-carboxylate  (cytosol)
   Genes: CCX82188.1

7. Acetyl-CoA:L-glutamate N-acetyltransferase, EC 2.3.1.1
   Acetyl-CoA + L-Glutamate => N-Acetyl-L-glutamate + CoA + H+  (cytosol)
   Genes: CCX81972.1 or CCX84531.1 or CCX83705.1

8. N2-Acetyl-L-ornithine:L-glutamate N-acetyltransferase, EC 2.3.1.35
   N-Acetylornithine + L-Glutamate <=> Ornithine + N-Acetyl-L-glutamate  (cytosol)
   Genes: CCX83705.1

9. L-ornithine carboxy-lyase (putrescine-forming), EC 4.1.1.17
   Ornithine + H+ => Putrescine + CO2  (cytosol)
   Genes: CCX82563.1

10. carboxyspermidine:NADP+ oxidoreductase, EC 1.5.1.-, 1.5.1.43
   NADPH + H+ + Putrescine + L-Aspartate4-semialdehyde <=> H2O + NADP + (2S)-2-amino-5-[(3-aminopropyl)amino]pentanoate  (cytosol)
   Genes: CCX84802.1

11. carboxyspermidine carboxy-lyase (spermidine-forming), EC 4.1.1.-, 4.1.1.96
   (2S)-2-amino-5-[(3-aminopropyl)amino]pentanoate + H+ => CO2 + Spermidine  (cytosol)
   Genes: CCX84803.1

12. Carbamoyl-phosphate:L-ornithine carbamoyltransferase, EC 2.1.3.3
   Ornithine + Carbamoylphosphate => Phosphate + H+ + Citrulline  (cytosol)
   Genes: CCX83609.1

13. ATP:N-acetyl-L-glutamate 5-phosphotransferase, EC 2.7.2.8
   ATP + N-Acetyl-L-glutamate <=> n-acetylglutamyl-phosphate + ADP  (cytosol)
   Genes: CCX83707.1

14. N-acetyl-L-glutamate-5-semialdehyde:NADP+ 5-oxidoreductase (phosphrylating), EC 1.2.1.38
   NADPH + H+ + n-acetylglutamyl-phosphate => NADP + Phosphate + 2-Acetamido-5-oxopentanoate  (cytosol)
   Genes: CCX83703.1

15. L-arginine carboxy-lyase (agmatine-forming), EC 4.1.1.19
   L-Arginine + H+ => Agmatine + CO2  (cytosol)
   Genes: CCX84799.1 or CCX82563.1

16. Agmatine iminohydrolase, EC 3.5.3.12
   H2O + Agmatine => NH3 + N-Carbamoylputrescine  (cytosol)
   Genes: CCX84804.1

17. N-Carbamoylputrescine amidohydrolase, EC 3.5.1.53
   N-Carbamoylputrescine + H2O + 2 H+ => CO2 + NH3 + Putrescine  (cytosol)
   Genes: CCX84805.1

18. L-Arginine amidinohydrolase, EC 3.5.3.1
   H2O + L-Arginine => Urea + Ornithine  (cytosol)
   Genes: CCX83147.1

Genes: CCX84164.1, CCX81972.1, CCX84531.1, CCX83705.1, CCX82563.1, CCX83709.1, CCX84799.1, CCX83707.1, CCX83147.1, CCX82188.1, CCX84805.1, CCX84159.1, CCX83703.1, CCX84804.1, CCX83609.1, CCX84803.1, CCX84802.1

Subsystem: Arginine and proline metabolism